TCA cycle V (2-oxoglutarate synthase) in an organism or community that the file does not name
Subsystem of output_orthofinder_from_LF82 (PaulineGHG/aucomana), a genome-scale metabolic model of an organism or community that the file does not name. It holds 8 reactions and 10 genes.

1. Fumarate hydratase class II (FUMHYDR-RXN)
   (S)-malate <=> H2O + fumarate  (cytosol)
   Genes: (EC042_4487) or (EC042_1779) or (EC042_1780)

2. Succinate dehydrogenase hydrophobic membrane anchor (RXN-14971)
   an electron-transfer quinone + succinate <=> an electron-transfer quinol + fumarate  (cytosol)
   Genes: EC042_0740

3. Malate dehydrogenase (MALATE-DEH-RXN)
   (S)-malate + NAD+ <=> oxaloacetate + NADH + H+  (cytosol)
   Genes: EC042_3521

4. Citrate synthase (CITSYN-RXN)
   acetyl-CoA + H2O + oxaloacetate => citrate + CoA + H+  (cytosol)
   Genes: EC042_0737

5. aconitate hydratase 2 (ACONITATEDEHYDR-RXN)
   citrate <=> cis-aconitate + H2O  (cytosol)
   Genes: (EC042_1401) or (EC042_0117)

6. cis-aconitate hydratase (ACONITATEHYDR-RXN)
   cis-aconitate + H2O <=> D-threo-isocitrate  (cytosol)
   Genes: (EC042_1401) or (EC042_0117)

7. Isocitrate dehydrogenase [NadP] (ISOCITDEH-RXN)
   D-threo-isocitrate + NADP+ <=> 2-oxoglutarate + CO2 + NADPH  (cytosol)
   Genes: EC042_1207

8. Succinyl-CoA ligase [adP-forming] subunit alpha (SUCCCOASYN-RXN)
   succinate + CoA + ATP <=> succinyl-CoA + ADP + phosphate  (cytosol)
   Genes: EC042_0746

Genes: EC042_1401, EC042_0117, EC042_0737, EC042_4487, EC042_1779, EC042_1780, EC042_1207, EC042_3521, EC042_0740, EC042_0746